Tyrosine metabolism in Saccharomyces cerevisiae S288C
Subsystem of Model Exported from COBRA Toolbox (hongzhonglu/yeast_GEM_multi_omics_analysis), a genome-scale metabolic model of Saccharomyces cerevisiae S288C. It holds 9 reactions and 5 genes.

- H+ + indol-3-ylacetaldehyde + NADH -> NAD + tryptophol in the cytoplasm. aldehyde dehydrogenase (tryptophol, NAD), encoded by ADH5 [YBR145W] or SFA1 [YDL168W] or ADH1 [YOL086C].
- formaldehyde + glutathione + NAD -> H+ + NADH + S-formylglutathione in the cytoplasm. formaldehyde dehydrogenase, encoded by SFA1 [YDL168W].
- 3-(4-hydroxyphenyl)pyruvate + L-glutamate <-> 2-oxoglutarate + L-tyrosine in the cytoplasm. tyrosine transaminase, encoded by ARO8 [YGL202W].
- 3-(4-hydroxyphenyl)pyruvate + L-glutamate -> 2-oxoglutarate + L-tyrosine in the cytoplasm. tyrosine transaminase, encoded by AAT2 [YLR027C].
- H2O + O(4)-phospho-L-tyrosine -> L-tyrosine + phosphate in the cytoplasm. acid phosphatase / phosphotransferase, no gene assigned.
- 3-(4-hydroxyphenyl)pyruvate + oxygen -> carbon dioxide + homogentisate in the cytoplasm. 4-Hydroxyphenylpyruvate:oxygen oxidoreductase (hydroxylating,decarboxylating), no gene assigned.
- oxygen + homogentisate -> H+ + 4-maleylacetoacetate in the cytoplasm. Homogentisate:oxygen 1,2-oxidoreductase (decyclizing), no gene assigned.
- 4-maleylacetoacetate -> 4-fumarylacetoacetate in the cytoplasm. 4-Maleylacetoacetate cis-trans-isomerase, no gene assigned.
- H2O + 4-fumarylacetoacetate -> fumarate + H+ + acetoacetate in the cytoplasm. 4-fumarylacetoacetate fumarylhydrolase, no gene assigned.

Genes: ADH5, SFA1, ADH1, ARO8, AAT2